One subsystem of AGORA 1.03 Streptococcus oralis Uo5, a genome-scale metabolic model of Streptococcus oralis Uo5: 5 reactions.

1. 2-octaprenyl-6-methoxyphenol hydroxylase (anaerobic)
   2-Octaprenyl-6-methoxyphenol + 2 ATP + 3 H2O + NAD+ → 2-Octaprenyl-6-methoxy-1,4-benzoquinol + 2 ADP + 3 H+ + NADH + 2 phosphate  (cytosol)

2. 2-Octaprenyl-6-methoxy-benzoquinol methylase, EC 2.1.1.201
   2-Octaprenyl-6-methoxy-1,4-benzoquinol + S-Adenosyl-L-methionine → 2-Octaprenyl-3-methyl-6-methoxy- 1,4-benzoquinol + S-Adenosyl-L-homocysteine + H+  (cytosol)

3. 2-Octaprenyl-3-methyl-6-methoxy-1,4-benzoquinol hydroxylase (anaerobic)
   2-Octaprenyl-3-methyl-6-methoxy- 1,4-benzoquinol + 2 ATP + 3 H2O + NAD+ → 2-Octaprenyl-3-methyl-5-hydroxy-6-methoxy-1,4-benzoquinol + 2 ADP + 3 H+ + NADH + 2 phosphate  (cytosol)

4. 3-Dimethylubiquinonol 3-methyltransferase, EC 2.1.1.64
   2-Octaprenyl-3-methyl-5-hydroxy-6-methoxy-1,4-benzoquinol + S-Adenosyl-L-methionine → S-Adenosyl-L-homocysteine + H+ + Ubiquinol-8  (cytosol)

5. 2-Octaprenylphenol hydroxylase (anaerobic)
   2-Octaprenylphenol + 2 ATP + 3 H2O + NAD+ → 2-Octaprenyl-6-hydroxyphenol + 2 ADP + 3 H+ + NADH + 2 phosphate  (cytosol)

Subsystem: Ubiquinone and other terpenoid-quinone biosynthesis